Arginine and proline metabolism in Acholeplasma brassicae
Subsystem of KBase model GCF_000967915.1, a genome-scale metabolic model of Acholeplasma brassicae. It holds 11 reactions and 5 genes.
The model file names no subsystems; reactions are grouped by the subsystem or pathway that their identifiers have in BiGG, VMH, KEGG or MetaCyc, so a group may be only a fragment of its pathway.

1. L-glutamate 5-semialdehyde dehydratase (spontaneous) (rxn02374_c0)
   L-Glutamate5-semialdehyde → H2O + H+ + 1-Pyrroline-5-carboxylate  (cytosol)

2. L-Proline:NADP+ 5-oxidoreductase (rxn00931_c0), EC 1.5.1.2
   NADP + L-Proline ⇌ NADPH + 2 H+ + 1-Pyrroline-5-carboxylate  (cytosol)
   Genes: BN853_RS08530

3. L-Proline:NAD+ 5-oxidoreductase (rxn00929_c0), EC 1.5.1.2
   NAD + L-Proline ⇌ NADH + 2 H+ + 1-Pyrroline-5-carboxylate  (cytosol)
   Genes: BN853_RS08530

4. L-Arginine iminohydrolase (rxn00395_c0), EC 3.5.3.6
   H2O + L-Arginine ⇌ NH3 + Citrulline  (cytosol)
   Genes: BN853_RS04875

5. L-arginine carboxy-lyase (agmatine-forming) (rxn00405_c0), EC 4.1.1.19
   L-Arginine + H+ → CO2 + Agmatine  (cytosol)
   Genes: BN853_RS02855

6. Agmatine amidinohydrolase (rxn00858_c0), EC 3.5.3.11
   H2O + Agmatine → Urea + Putrescine  (cytosol)
   Genes: BN853_RS02860

7. 4-Aminobutyraldehyde:NAD+ oxidoreductase (rxn01459_c0), EC 1.2.1.3
   H2O + NADP + 4-Aminobutanal → NADPH + 2 H+ + GABA  (cytosol)
   Genes: BN853_RS06165

8. 4-aminobutanal:NAD+ 1-oxidoreductase (rxn01851_c0), EC 1.2.1.-, 1.2.1.19, 1.2.1.3
   H2O + NAD + 4-Aminobutanal ⇌ NADH + 2 H+ + GABA  (cytosol)
   Genes: BN853_RS06165

9. L-Ornithine:2-oxo-acid aminotransferase (rxn00467_c0), EC 2.6.1.13
   L-Glutamate + L-Glutamate5-semialdehyde → 2-Oxoglutarate + Ornithine  (cytosol)

10. Spermidine:(acceptor) oxidoreductase (rxn01401_c0), EC 1.5.3.14, 1.5.99.6
   H2O2 + 4-Aminobutanal + 1,3-Propanediamine → H2O + O2 + Spermidine  (cytosol)

11. putrescine:2-oxoglutarate aminotransferase (rxn00856_c0), EC 2.6.1.29, 2.6.1.82
   L-Glutamate + 4-Aminobutanal → 2-Oxoglutarate + Putrescine  (cytosol)

Genes: BN853_RS04875, BN853_RS02855, BN853_RS08530, BN853_RS02860, BN853_RS06165